Path2Models BMID000000142555: Pantothenate and CoA biosynthesis
Organism: Helicobacter pylori PeCan18
16 reactions and 10 genes.
The model assigns no subsystems; reactions are grouped by the KEGG pathway of their KEGG reaction, so a group may be only a fragment of its pathway. Arrows are two-way because the pipeline did not curate directions.

reaction | equation | compartment | EC | gene rule | PMID
MNXR32586_i: L-Valine:2-oxoglutarate aminotransferase | 3-methyl-2-oxobutanoate + L-glutamate <=> L-valine zwitterion + 2-oxoglutarate | intracellular | 2.6.1.42, 2.6.1.6 | HPPC18_07260 | -
MNXR855_i: L-aspartate 1-carboxy-lyase (beta-alanine-forming) | H(+) + L-aspartate(1-) <=> CO(2) + beta-alanine zwitterion | intracellular | 4.1.1.11, 4.1.1.15 | HPPC18_00155 | -
MNXR4088_i: (R)-Pantoate:beta-alanine ligase (AMP-forming) | H(+) + diphosphate(3-) + AMP + (R)-pantothenate <=> beta-alanine zwitterion + ATP + (R)-pantoate | intracellular | 6.3.2.1 | HPPC18_00030 | -
MNXR6078_i: Pantothenate amidohydrolase | H2O + (R)-pantothenate <=> beta-alanine zwitterion + (R)-pantoate | intracellular | 3.5.1.22 | HPPC18_00030 | -
MNXR4382_i: N-[(R)-4'-Phosphopantothenoyl]-L-cysteine carboxy-lyase | H(+) + N-[(R)-4-phosphonatopantothenoyl]-L-cysteinate <=> CO(2) + D-pantetheine 4'-phosphate | intracellular | 4.1.1.36 | HPPC18_04150 | -
MNXR5843_i: ATP:pantothenate 4'-phosphotransferase | H(+) + D-pantetheine 4'-phosphate + ADP <=> pantetheine + ATP | intracellular | 2.7.1.33, 2.7.1.34 | HPPC18_04240 | -
MNXR4514_i: ATP:pantetheine-4'-phosphate adenylyltransferase | H(+) + ATP + D-pantetheine 4'-phosphate <=> diphosphate(3-) + 3'-dephospho-CoA(2-) | intracellular | 2.7.7.3 | HPPC18_07220 | -
MNXR1772_i: ATP:dephospho-CoA 3'-phosphotransferase | H(+) + CoA + ADP <=> ATP + 3'-dephospho-CoA(2-) | intracellular | 2.7.1.24 | HPPC18_04105 | -
MNXR1773_i: Dephospho-CoA nucleotidohydrolase | H2O + 3'-dephospho-CoA(2-) <=> 2 H(+) + AMP + D-pantetheine 4'-phosphate | intracellular | 3.6.1.9 | HPPC18_07220 | -
MNXR4401_i: (R)-4'-Phosphopantothenate:L-cysteine ligase | H(+) + diphosphate(3-) + AMP + N-[(R)-4-phosphonatopantothenoyl]-L-cysteinate <=> ATP + (R)-4'-phosphopantothenate + L-cysteine zwitterion | intracellular | 6.3.2.5 | HPPC18_04150 | -
MNXR4400_i: (R)-4'-Phosphopantothenate:L-cysteine ligase | (R)-4'-phosphopantothenate + L-cysteine zwitterion + CTP(3-) <=> H(+) + diphosphate(3-) + CMP + N-[(R)-4-phosphonatopantothenoyl]-L-cysteinate | intracellular | 6.3.2.5 | HPPC18_04150 | -
MNXR15661_i: ATP:pantothenate 4'-phosphotransferase | H(+) + N-[(R)-4-phosphonatopantothenoyl]-L-cysteinate + ADP <=> ATP + N-[(R)-pantothenoyl]-L-cysteinate | intracellular | 2.7.1.33 | HPPC18_04240 | -
MNXR4362_i: ATP:pantothenate 4'-phosphotransferase | H(+) + (R)-4'-phosphopantothenate + ADP <=> ATP + (R)-pantothenate | intracellular | 2.7.1.33 | HPPC18_04240 | -
MNXR35618_i: CoA:apo-[acyl-carrier-protein] pantetheinephosphotransferase | CoA + apo-[acyl-carrier protein] <=> adenosine 3',5'-bisphosphate + holo-[acyl-carrier protein] | intracellular | 2.7.8.-, 2.7.8.7 | HPPC18_03990 | -
MNXR3626_i: 5,10-Methylenetetrahydrofolate:3-methyl-2-oxobutanoate hydroxymethyltransferase | (6R)-5,10-methylenetetrahydrofolate + H2O + 3-methyl-2-oxobutanoate <=> (6S)-5,6,7,8-tetrahydrofolate + 2-dehydropantoate | intracellular | 2.1.2.11 | HPPC18_01940 | -
MNXR3145_i: 2,3-Dihydroxy-3-methylbutanoate:NADP+ oxidoreductase (isomerizing) | H(+) + 2-acetyllactate + NADPH <=> NADP(+) + 2,3-dihydroxy-3-methylbutanoate | intracellular | 1.1.1.86 | HPPC18_01670 | -